GCA_013304445.1 (dienerlab/2026_strain_course): ethylene glycol biosynthesis (engineered)
Organism: an organism or community that the file does not name
8 reactions and 7 genes.

reaction | equation | compartment | EC | gene rule | PMID
rxn00536_c0: Ethanol:NADP+ oxidoreductase | NADP + Ethanol <-> H+ + NADPH + Acetaldehyde | cytosol | 1.1.1.2 | JAAITA010000003_1_87 or JAAITA010000025_1_12 | -
rxn00765_c0: Glycerol:NADP+ oxidoreductase | NADP + Glycerol <-> H+ + NADPH + D-Glyceraldehyde | cytosol | 1.1.1.2 | JAAITA010000003_1_87 or JAAITA010000012_1_16 or JAAITA010000025_1_12 | -
rxn01307_c0: 2-dehydro-3-deoxy-L-pentonate glycolaldehyde-lyase (pyruvate-forming) | 2-Dehydro-3-deoxy-L-pentonate <-> Pyruvate + Glycolaldehyde | cytosol | 4.1.2.28 | JAAITA010000021_1_4 | -
rxn01306_c0: 2-dehydro-3-deoxy-D-pentonate glycolaldehyde-lyase (pyruvate-forming) | 2-Dehydro-3-deoxy-D-xylonate <-> Pyruvate + Glycolaldehyde | cytosol | 4.1.2.28 | JAAITA010000021_1_4 | -
rxn01609_c0: (R)-Mevalonate:NADP+ oxidoreductase | NADPH + Mevaldate -> NADP + Mevalonic acid | cytosol | 1.1.1.2 | JAAITA010000003_1_87 or JAAITA010000025_1_12 | -
rxn01753_c0: D-Xylonate hydro-lyase | D-Xylonate -> H2O + 2-Dehydro-3-deoxy-D-xylonate | cytosol | 4.2.1.82 | JAAITA010000001_1_378 or JAAITA010000021_1_1 or JAAITA010000021_1_3 | -
rxn01939_c0: indole-3-ethanol:NADP+ oxidoreductase | NADP + Tryptophol <-> H+ + NADPH + Indoleacetaldehyde | cytosol | 1.1.1.2 | JAAITA010000003_1_87 or JAAITA010000025_1_12 | -
rxn03546_c0: 6-Hydroxyhexanoate:NADP+ oxidoreductase | NADP + 6-Hydroxyhexanoate <-> H+ + NADPH + 6-Oxohexanoate | cytosol | 1.1.1.2 | JAAITA010000003_1_87 or JAAITA010000025_1_12 | -

Genes: JAAITA010000003_1_87, JAAITA010000025_1_12, JAAITA010000012_1_16, JAAITA010000021_1_4, JAAITA010000001_1_378, JAAITA010000021_1_1, JAAITA010000021_1_3